ammonia assimilation cycle III in an organism or community that the file does not name
Subsystem of L_lactis_310 (DriesClose/Validation-PaRMMoSaHN), a genome-scale metabolic model of an organism or community that the file does not name. It holds 5 reactions and 3 genes.

1. D-Glutamine amidohydrolase (rxn01153_c0), EC 3.5.1.38, 3.5.1.2
   H2O + D-Glutamine -> NH3 + D-Glutamate  (cytosol)
   Genes: MAHDIM_06835 and MAHDIM_08320

2. glutamine synthetase, putative (rxn31278_c0), EC 6.3.1.2
   ATP + NH3 + Undecaprenyl-diphospho-N-acetylmuramoyl-(N-acetylglucosamine)-L-alanyl-D-glutamyl-L-lysyl-D-alanyl-D-alanine -> Phosphate + H+ + ADP + Undecaprenyl-diphospho-N-acetylmuramoyl-(N-acetylglucosamine)-L-alanyl-D-glutaminyl-L-lysyl-D-alanyl-D-alanine  (cytosol)
   Genes: MAHDIM_12495

3. glutamine synthetase, putative (rxn31279_c0), EC 6.3.1.2
   ATP + NH3 + Undecaprenyl-diphospho-N-acetylmuramoyl--N-acetylglucosamine-L-ala-D-glu-meso-2-6-diaminopimeloyl-D-ala-D-ala -> Phosphate + H+ + ADP + Undecaprenyl-diphospho-N-acetylmuramoyl-(N-acetylglucosamine)-L-alanyl-D-glutaminyl-meso-2,6-diaminopimeloyl-D-alanyl-D-alanine  (cytosol)
   Genes: MAHDIM_12495

4. L-Glutamate:ammonia ligase (ADP-forming) (rxn00187_c0), EC 6.3.1.2
   ATP + L-Glutamate + NH3 -> Phosphate + H+ + ADP + L-Glutamine  (cytosol)
   Genes: MAHDIM_12495

5. L-Glutamine amidohydrolase (rxn00189_c0), EC 3.5.1.38, 3.5.1.2
   H2O + L-Glutamine -> L-Glutamate + NH3  (cytosol)
   Genes: MAHDIM_06835 and MAHDIM_08320